Central Metabolism in Coprococcus comes ATCC 27758
Subsystem of EMBL GEMs Coprococcus comes ATCC 27758, a genome-scale metabolic model of Coprococcus comes ATCC 27758. It holds 3 reactions and 1 gene.
The model file names no subsystems; reactions are grouped by the subsystem or pathway that their identifiers have in BiGG, VMH, KEGG or MetaCyc, so a group may be only a fragment of its pathway.

1. Isobutyryl-CoA mutase (IBTMr), EC 5.4.99.13
   Butanoyl-CoA <-> Isobutyryl-CoA  (cytosol)

2. Inositol 2-dehydrogenase (INS2D), EC 1.1.1.18
   Myo-Inositol + NAD+ -> H+ + NADH + 2-Inosose  (cytosol)

3. Pyruvate,phosphate dikinase. (PPDK), EC 2.7.9.1
   ATP + Phosphate + Pyruvate -> AMP + H+ + Phosphoenolpyruvate + Diphosphate  (cytosol)
   Genes: ppdK [WP_008372032_1]